Leptolyngbya_sp.O-77 (paromita98/RECONSTRUCTION-OF-GENOME-SCALE-METABOLIC-MODEL): putrescine degradation III
Organism: an organism or community that the file does not name
41 reactions and 12 genes.

reaction | equation | compartment | EC | gene rule | PMID
rxn00196_c0: 2,5-dioxopentanoate:NADP+ 5-oxidoreductase | H2O + NADP + 2,5-Dioxopentanoate <=> 2 H+ + 2-Oxoglutarate + NADPH | cytosol | 1.2.1.26 | NZ_AP017367_1_1610147_1608759 or NZ_AP017367_1_2937659_2939098 or NZ_AP017367_1_3377048_3378463 or NZ_AP017367_1_3406301_3404772 or NZ_AP017367_1_834829_833447 | -
rxn00506_c0: Acetaldehyde:NAD+ oxidoreductase | H2O + NAD + Acetaldehyde => 2 H+ + NADH + Acetate | cytosol | 1.2.1.5 | NZ_AP017367_1_1610147_1608759 or NZ_AP017367_1_2937653_2939086 or NZ_AP017367_1_3377051_3378466 or NZ_AP017367_1_3406301_3404772 or NZ_AP017367_1_834829_833447 | -
rxn00653_c0: 3-aminopropanal:NAD+ oxidoreductase | 2 H+ + NADH + beta-Alanine <=> H2O + NAD + 3-Aminopropanal | cytosol | 1.2.1.5 | NZ_AP017367_1_1610147_1608759 or NZ_AP017367_1_2937653_2939086 or NZ_AP017367_1_3377051_3378466 or NZ_AP017367_1_3406301_3404772 or NZ_AP017367_1_834844_833453 | -
rxn01286_c0: D-Glyceraldehyde:NAD+ oxidoreductase | H2O + NAD + D-Glyceraldehyde => 2 H+ + NADH + Glycerate | cytosol | 1.2.1.3, 1.1.1.70 | NZ_AP017367_1_1610147_1608759 or NZ_AP017367_1_2937653_2939086 or NZ_AP017367_1_3377048_3378463 or NZ_AP017367_1_3406301_3404772 or NZ_AP017367_1_834829_833447 | -
rxn01459_c0: 4-Aminobutyraldehyde:NAD+ oxidoreductase | H2O + NADP + 4-Aminobutanal => 2 H+ + NADPH + GABA | cytosol | 1.2.1.3, 1.1.1.70 | NZ_AP017367_1_1610147_1608759 or NZ_AP017367_1_2937653_2939086 or NZ_AP017367_1_3377048_3378463 or NZ_AP017367_1_3406301_3404772 or NZ_AP017367_1_834829_833447 | -
rxn01564_c0: Tryptamine:oxygen oxidoreductase(deaminating)(flavin-containing) | H2O + O2 + Tryptamine => NH3 + H2O2 + Indoleacetaldehyde | cytosol | 1.4.3.22 | NZ_AP017367_1_2337807_2335879 or NZ_AP017367_1_3913643_3914974 | -
rxn01937_c0: Indole-3-acetaldehyde:NAD+ oxidoreductase | H2O + NAD + Indoleacetaldehyde <=> 2 H+ + NADH + Indoleacetate | cytosol | 1.2.1.3, 1.1.1.70 | NZ_AP017367_1_1610147_1608759 or NZ_AP017367_1_2937653_2939086 or NZ_AP017367_1_3377048_3378463 or NZ_AP017367_1_3406301_3404772 or NZ_AP017367_1_834829_833447 | -
rxn01715_c0: Tyramine:oxygen oxidoreductase(deaminating)(flavin-containing) | H2O + O2 + Tyramine => NH3 + H2O2 + 4-Hydroxyphenylacetaldehyde | cytosol | 1.4.3.21, 1.4.3.4, 1.4.3.9 | NZ_AP017367_1_2337807_2335879 or NZ_AP017367_1_3913643_3914974 | -
rxn01833_c0: Aminoacetone:oxygen oxidoreductase(deaminating)(flavin-containing) | H2O + O2 + Aminoacetone => NH3 + 2-Oxopropanal + H2O2 | cytosol | 1.4.3.21, 1.4.3.4, 1.4.3.9 | NZ_AP017367_1_2337807_2335879 or NZ_AP017367_1_3913643_3914974 | -
rxn01836_c0: 4-[(1R)-2-Amino-1-hydroxyethyl]-1,2-benzenediol:oxygen oxidoreductase(deaminating)(flavin-containing) | H2O + O2 + Arterenol => NH3 + H2O2 + 3,4-Dihydroxymandelaldehyde | cytosol | 1.4.3.21, 1.4.3.4, 1.4.3.9 | NZ_AP017367_1_2337807_2335879 or NZ_AP017367_1_3913643_3914974 | -
rxn03335_c0: 3,4-Dihydroxymandelaldehyde:NAD+ oxidoreductase | H2O + NAD + 3,4-Dihydroxymandelaldehyde <=> 2 H+ + NADH + Dihydroxymandelic acid | cytosol | 1.2.1.5 | NZ_AP017367_1_1610147_1608759 or NZ_AP017367_1_2937653_2939086 or NZ_AP017367_1_3377051_3378466 or NZ_AP017367_1_3406301_3404772 or NZ_AP017367_1_834829_833447 | -
rxn01851_c0: 4-aminobutanal:NAD+ 1-oxidoreductase | H2O + NAD + 4-Aminobutanal => 2 H+ + NADH + GABA | cytosol | 1.2.1.19, 1.5.1.35 | NZ_AP017367_1_1610147_1608759 or NZ_AP017367_1_2937653_2939086 or NZ_AP017367_1_3377048_3378463 or NZ_AP017367_1_3406301_3404772 or NZ_AP017367_1_834844_833453 | -
rxn01903_c0: Phenethylamine:oxygen oxidoreductase (deaminating) | H2O + O2 + Phenethylamine => NH3 + H2O2 + alpha-Tolualdehyde | cytosol | 1.4.3.21, 1.4.3.4, 1.4.3.9 | NZ_AP017367_1_2337807_2335879 or NZ_AP017367_1_3913643_3914974 | -
rxn02081_c0: 5-Hydroxytryptamine:oxygen oxidoreductase(deaminating)(flavin-containing) | H2O + O2 + Serotonin => NH3 + H2O2 + 5-Hydroxyindoleacetaldehyde | cytosol | 1.4.3.21, 1.4.3.4, 1.4.3.9 | NZ_AP017367_1_2337807_2335879 or NZ_AP017367_1_3913643_3914974 | -
rxn03354_c0: 5-Hydroxyindoleacetaldehyde:NAD+ oxidoreductase | H2O + NAD + 5-Hydroxyindoleacetaldehyde <=> 2 H+ + NADH + 5-Hydroxyindoleacetate | cytosol | 1.2.1.3, 1.1.1.70 | NZ_AP017367_1_1610147_1608759 or NZ_AP017367_1_2937653_2939086 or NZ_AP017367_1_3377048_3378463 or NZ_AP017367_1_3406301_3404772 or NZ_AP017367_1_834829_833447 | -
rxn02087_c0: 4-[(1R)-1-Hydroxy-2-(methylamino)ethyl]-1,2-benzenediol:oxygen oxidoreductase(deaminating)(flavin-containing) | H2O + O2 + L-Adrenaline => H2O2 + Methanamine + 3,4-Dihydroxymandelaldehyde | cytosol | 1.4.3.21, 1.4.3.4, 1.4.3.9 | NZ_AP017367_1_2337807_2335879 or NZ_AP017367_1_3913643_3914974 | -
rxn02106_c0: 2-Propyn-1-al:NAD+ oxidoreductase | H2O + NAD + 2-Propyn-1-al <=> 2 H+ + NADH + Propynoate | cytosol | 1.2.1.3, 1.1.1.70 | NZ_AP017367_1_1610147_1608759 or NZ_AP017367_1_2937653_2939086 or NZ_AP017367_1_3377048_3378463 or NZ_AP017367_1_3406301_3404772 or NZ_AP017367_1_834829_833447 | -
rxn02122_c0: D-Glucuronolactone:NAD+ oxidoreductase | 2 H2O + NAD + Glucurone => 3 H+ + NADH + D-Glucarate | cytosol | 1.2.1.3, 1.1.1.70 | NZ_AP017367_1_1610147_1608759 or NZ_AP017367_1_2937653_2939086 or NZ_AP017367_1_3377048_3378463 or NZ_AP017367_1_3406301_3404772 or NZ_AP017367_1_834829_833447 | -
rxn02350_c0: 4-Trimethylammoniobutanal:NAD+ 1-oxidoreductase | H2O + NAD + 4-Trimethylammoniobutanal <=> 2 H+ + NADH + gamma-butyrobetaine | cytosol | 1.2.1.47 | NZ_AP017367_1_1610186_1608744 or NZ_AP017367_1_2937653_2939086 or NZ_AP017367_1_3377036_3378457 or NZ_AP017367_1_3406301_3404772 or NZ_AP017367_1_834829_833447 | -
rxn02729_c0: (S)-Methylmalonate semialdehyde:NAD+ oxidoreductase | H2O + NAD + 3-Oxo-2-methylpropanoate <=> 2 H+ + NADH + Methylmalonate | cytosol | 1.2.1.3, 1.1.1.70 | NZ_AP017367_1_1610147_1608759 or NZ_AP017367_1_2937653_2939086 or NZ_AP017367_1_3377048_3378463 or NZ_AP017367_1_3406301_3404772 or NZ_AP017367_1_834829_833447 | -
rxn02826_c0: N-Acetylputrescine:oxygen oxidoreductase(deaminating)(flavin-containing) | H2O + O2 + N-Acetylputrescine => NH3 + H2O2 + N4-Acetylaminobutanal | cytosol | 1.4.3.21, 1.4.3.4, 1.4.3.9 | NZ_AP017367_1_2337807_2335879 or NZ_AP017367_1_3913643_3914974 | -
rxn03423_c0: N4-Acetylaminobutanal:NAD+ oxidoreductase | H2O + NAD + N4-Acetylaminobutanal <=> 2 H+ + NADH + 4-Acetamidobutanoate | cytosol | 1.2.1.3, 1.1.1.70 | NZ_AP017367_1_1610147_1608759 or NZ_AP017367_1_2937653_2939086 or NZ_AP017367_1_3377048_3378463 or NZ_AP017367_1_3406301_3404772 or NZ_AP017367_1_834829_833447 | -
rxn02853_c0: Imidazole acetaldehyde:NAD+ oxidoreductase | H2O + NAD + Imidazole acetaldehyde <=> 2 H+ + NADH + 4-Imidazoleacetate | cytosol | 1.2.1.3, 1.1.1.70 | NZ_AP017367_1_1610147_1608759 or NZ_AP017367_1_2937653_2939086 or NZ_AP017367_1_3377048_3378463 or NZ_AP017367_1_3406301_3404772 or NZ_AP017367_1_834829_833447 | -
rxn02993_c0: 4-(2-Aminoethyl)-1,2-benzenediol:oxygen oxidoreductase(deaminating)(flavin-containing) | H2O + O2 + Dopamine => NH3 + H2O2 + Protocatechuatealdehyde | cytosol | 1.4.3.21, 1.4.3.4, 1.4.3.9 | NZ_AP017367_1_2337807_2335879 or NZ_AP017367_1_3913643_3914974 | -
rxn02364_c0: 3,4-Dihydroxyphenylacetaldehyde:NAD+ oxidoreductase | H2O + NAD + Protocatechuatealdehyde <=> 2 H+ + NADH + Homoprotocatechuate | cytosol | 1.2.1.5 | NZ_AP017367_1_1610147_1608759 or NZ_AP017367_1_2937653_2939086 or NZ_AP017367_1_3377051_3378466 or NZ_AP017367_1_3406301_3404772 or NZ_AP017367_1_834844_833453 | -
rxn03106_c0: 3alpha,7alpha-Dihydroxy-5beta-cholestan-26-al:NAD+ oxidoreductase | H2O + NAD + 3alpha,7alpha-Dihydroxy-5beta-cholestan-26-al <=> 2 H+ + NADH + 3alpha,7alpha-Dihydroxy-5beta-cholestanate | cytosol | 1.2.1.3, 1.1.1.70 | NZ_AP017367_1_1610147_1608759 or NZ_AP017367_1_2937653_2939086 or NZ_AP017367_1_3377048_3378463 or NZ_AP017367_1_3406301_3404772 or NZ_AP017367_1_834829_833447 | -
rxn03195_c0: N-Methylhistamine:oxygen oxidoreductase (deaminating) (copper-containing) | H2O + O2 + 3-Methylhistamine => NH3 + H2O2 + Methylimidazoleacetaldehyde | cytosol | 1.4.3.21, 1.4.3.4, 1.4.3.9 | NZ_AP017367_1_2337807_2335879 or NZ_AP017367_1_3913643_3914974 | -
rxn03342_c0: 3-Methoxytyramine:oxygen oxidoreductase (deaminating) (copper-containing) | H2O + O2 + 3-Methoxytyramine => NH3 + H2O2 + 3-Methoxy-4-hydroxyphenylacetaldehyde | cytosol | 1.4.3.21, 1.4.3.4, 1.4.3.9 | NZ_AP017367_1_2337807_2335879 or NZ_AP017367_1_3913643_3914974 | -
rxn03345_c0: L-Normetanephrine:oxygen oxidoreductase (deaminating) (copper-containing) | H2O + O2 + L-Normetanephrine => NH3 + H2O2 + 3-Methoxy-4-hydroxyphenylglycolaldehyde | cytosol | 1.4.3.21, 1.4.3.4, 1.4.3.9 | NZ_AP017367_1_2337807_2335879 or NZ_AP017367_1_3913643_3914974 | -
rxn03343_c0: 3-Methoxy-4-hydroxyphenylglycolaldehyde:NAD+ oxidoreductase | H2O + NAD + 3-Methoxy-4-hydroxyphenylglycolaldehyde <=> 2 H+ + NADH + Vanillylmandelic acid | cytosol | 1.2.1.5 | NZ_AP017367_1_1610147_1608759 or NZ_AP017367_1_2937653_2939086 or NZ_AP017367_1_3377051_3378466 or NZ_AP017367_1_3406301_3404772 or NZ_AP017367_1_834829_833447 | -
rxn03346_c0: L-Metanephrine:oxygen oxidoreductase (deaminating) (flavin-containing) | H2O + O2 + L-Metanephrine => H2O2 + Methanamine + 3-Methoxy-4-hydroxyphenylglycolaldehyde | cytosol | 1.4.3.21, 1.4.3.4, 1.4.3.9 | NZ_AP017367_1_2337807_2335879 or NZ_AP017367_1_3913643_3914974 | -
rxn03358_c0: 3-Hydroxykynurenamine:oxygen oxidoreductase(deaminating)(flavin-containing) | O2 + 3-Hydroxykynurenamine => NH3 + H2O2 + Quinoline-4,8-diol | cytosol | 1.4.3.21, 1.4.3.4, 1.4.3.9 | NZ_AP017367_1_2337807_2335879 or NZ_AP017367_1_3913643_3914974 | -
rxn03359_c0: 5-Hydroxykynurenamine:oxygen oxidoreductase(deaminating)(flavin-containing) | O2 + 5-Hydroxykynurenamine => NH3 + H2O2 + Quinoline-4,6-diol | cytosol | 1.4.3.21, 1.4.3.4, 1.4.3.9 | NZ_AP017367_1_2337807_2335879 or NZ_AP017367_1_3913643_3914974 | -
rxn03598_c0: Chloroacetaldehyde:NAD+ oxidoreductase | H2O + NAD + 2-Chloroethanal <=> 2 H+ + NADH + Chloroacetic acid | cytosol | 1.2.1.3, 1.1.1.70 | NZ_AP017367_1_1610147_1608759 or NZ_AP017367_1_2937653_2939086 or NZ_AP017367_1_3377048_3378463 or NZ_AP017367_1_3406301_3404772 or NZ_AP017367_1_834829_833447 | -
rxn04234_c0: Aldehyde:NAD+ oxidoreductase | H2O + NAD + Perillaldehyde <=> 2 H+ + NADH + Perillic acid | cytosol | 1.2.1.3, 1.1.1.70 | NZ_AP017367_1_1610147_1608759 or NZ_AP017367_1_2937653_2939086 or NZ_AP017367_1_3377048_3378463 or NZ_AP017367_1_3406301_3404772 or NZ_AP017367_1_834829_833447 | -
rxn09975_c0: 1-octanal dehydrogenase (NAD+) | H2O + NAD + octanal <=> 2 H+ + NADH + octanoate | cytosol | 1.2.1.3, 1.1.1.70 | NZ_AP017367_1_1610147_1608759 or NZ_AP017367_1_2937653_2939086 or NZ_AP017367_1_3377048_3378463 or NZ_AP017367_1_3406301_3404772 or NZ_AP017367_1_834829_833447 | -
rxn19124_c0: fatty aldehyde dehydrogenase | H2O + NAD + 1-Octanal <=> 2 H+ + NADH + octanoate | cytosol | 1.2.1.3, 1.1.1.70 | NZ_AP017367_1_1610147_1608759 or NZ_AP017367_1_2937653_2939086 or NZ_AP017367_1_3377048_3378463 or NZ_AP017367_1_3406301_3404772 or NZ_AP017367_1_834829_833447 | -
rxn11875_c0: didemethylcitalopram:oxygen oxidoreductase(deaminating)(flavin-containing) | H2O + O2 + Didemethylcitalopram => NH3 + H2O2 + Citalopram aldehyde | cytosol | 1.4.3.21, 1.4.3.4, 1.4.3.9 | NZ_AP017367_1_2337807_2335879 or NZ_AP017367_1_3913643_3914974 | -
rxn12038_c0: Citalopram:oxygen oxidoreductase(deaminating)(flavin-containing) | H2O + O2 + Citalopram => H2O2 + (CH3)2NH + Citalopram aldehyde | cytosol | 1.4.3.21, 1.4.3.4, 1.4.3.9 | NZ_AP017367_1_2337807_2335879 or NZ_AP017367_1_3913643_3914974 | -
rxn12039_c0: Demethylcitalopram:oxygen oxidoreductase(deaminating)(flavin-containing) | H2O + O2 + Demethylcitalopram => H2O2 + Methanamine + Citalopram aldehyde | cytosol | 1.4.3.21, 1.4.3.4, 1.4.3.9 | NZ_AP017367_1_2337807_2335879 or NZ_AP017367_1_3913643_3914974 | -
rxn33160_c0: 3-Butyn-1-al:NAD+ oxidoreductase | H2O + NAD + 3-Butyn-1-al <=> 2 H+ + NADH + 3-Butynoate | cytosol | 1.2.1.3, 1.1.1.70 | NZ_AP017367_1_1610147_1608759 or NZ_AP017367_1_2937653_2939086 or NZ_AP017367_1_3377048_3378463 or NZ_AP017367_1_3406301_3404772 or NZ_AP017367_1_834829_833447 | -